# Metabolic pathways - Rouxiella badensis subsp. acadiensis (part 7 of 10)
KEGG pathway rbad01100
Organism: Rouxiella badensis subsp. acadiensis (Prokaryotes > Bacteria > Enterobacteria > Rouxiella)
The steps and any description are KEGG's general ones. This genome's genes are matched to them by orthology.

Further reactions
L-erythro-4-Hydroxyglutamate <=> L-4-Hydroxyglutamate semialdehyde. L-erythro-4-Hydroxyglutamate + NADH + H+ <=> L-4-Hydroxyglutamate semialdehyde + NAD+ + H2O (R05051, EC 1.2.1.88). Catalysed by RHH-type transcriptional regulator, proline utilization regulon repressor / proline dehydrogenase / delta 1-pyrroline-5-carboxylate dehydrogenase: putA.
Glycolaldehyde <=> Glycolate. Glycolaldehyde + NAD+ + H2O <=> Glycolate + NADH + H+ (R01333, EC 1.2.1.21). Catalysed by lactaldehyde dehydrogenase / glycolaldehyde dehydrogenase: aldA (H2866_07055).
Pyridoxine <=> Pyridoxine phosphate. ATP + Pyridoxine <=> ADP + Pyridoxine phosphate (R01909, EC 2.7.1.35). Catalysed by pyridoxine kinase: pdxY (H2866_16180).
Hydroxypyruvate <=> 2-Hydroxy-3-oxopropanoate (R01394, EC 5.3.1.22). Catalysed by hydroxypyruvate isomerase: H2866_03085.
Glycine <=> L-2-Amino-3-oxobutanoic acid. Acetyl-CoA + Glycine <=> CoA + L-2-Amino-3-oxobutanoic acid (R00371, EC 2.3.1.29). Catalysed by glycine C-acetyltransferase: H2866_08515, H2866_17560.
Glycine <=> L-Threonine. L-Threonine <=> Glycine + Acetaldehyde (R00751, EC 4.1.2.48). Catalysed by threonine aldolase: ltaE (H2866_14450).
L-Threonine <=> L-2-Amino-3-oxobutanoic acid. L-Threonine + NAD+ <=> L-2-Amino-3-oxobutanoic acid + NADH + H+ (R01465, EC 1.1.1.103). Catalysed by threonine 3-dehydrogenase: tdh (H2866_08520).
Carbamoyl phosphate + Oxamate <=> Oxalureate. Carbamoyl phosphate + Oxamate <=> Orthophosphate + Oxalureate (R02937, EC 2.1.3.5). Catalysed by oxamate carbamoyltransferase: H2866_03325.
alpha-Aminopropiononitrile <=> Alanine. alpha-Aminopropiononitrile + 2 H2O <=> Alanine + Ammonia (R03542, EC 3.5.5.1). Catalysed by nitrilase: H2866_09800.
gamma-Amino-gamma-cyanobutanoate <=> Glutamate. gamma-Amino-gamma-cyanobutanoate + 2 H2O <=> Glutamate + Ammonia (R01887, EC 3.5.5.1). Catalysed by nitrilase: H2866_09800.
Pyruvate <=> (S)-Lactate. (S)-Lactate + 2 Ferricytochrome c <=> Pyruvate + 2 Ferrocytochrome c + 2 H+ (R00196, EC 1.1.2.3). Catalysed by L-lactate dehydrogenase (cytochrome): lldD (H2866_17135).
Acetate <=> Acetyl adenylate. ATP + Acetate <=> Diphosphate + Acetyl adenylate (R00316, EC 6.2.1.1). Catalysed by acetyl-CoA synthetase: acs.
Acetyl adenylate <=> Acetyl-CoA. Acetyl adenylate + CoA <=> AMP + Acetyl-CoA (R00236, EC 6.2.1.1). Catalysed by acetyl-CoA synthetase: acs.
Acetaldehyde <=> Acetate. Acetaldehyde + NAD+ + H2O <=> Acetate + NADH + H+ (R00710, EC 1.2.1.3). Catalysed by aldehyde dehydrogenase (NAD+): H2866_11695, H2866_20285.
Acetaldehyde <=> Acetate. Acetaldehyde + NADP+ + H2O <=> Acetate + NADPH + H+ (R00711, EC 1.2.1.-). Catalysed by aldehyde dehydrogenase: H2866_19395.
Methylphosphonate <=> alpha-D-Ribose 1-methylphosphonate 5-triphosphate. ATP + Methylphosphonate <=> alpha-D-Ribose 1-methylphosphonate 5-triphosphate + Adenine (R10185, EC 2.7.8.37). Catalysed by alpha-D-ribose 1-methylphosphonate 5-triphosphate synthase subunit PhnL: phnL (H2866_05675); alpha-D-ribose 1-methylphosphonate 5-triphosphate synthase subunit PhnI: H2866_05660; alpha-D-ribose 1-methylphosphonate 5-triphosphate synthase subunit PhnH: phnH (H2866_05655); alpha-D-ribose 1-methylphosphonate 5-triphosphate synthase subunit PhnG: phnG (H2866_05650).
alpha-D-Ribose 1-methylphosphonate 5-triphosphate <=> alpha-D-Ribose 1-methylphosphonate 5-phosphate. alpha-D-Ribose 1-methylphosphonate 5-triphosphate + H2O <=> alpha-D-Ribose 1-methylphosphonate 5-phosphate + Diphosphate (R10186, EC 3.6.1.63). Catalysed by alpha-D-ribose 1-methylphosphonate 5-triphosphate diphosphatase: phnM (H2866_05680).
alpha-D-Ribose 1-methylphosphonate 5-phosphate <=> alpha-D-Ribose 1,2-cyclic phosphate 5-phosphate. alpha-D-Ribose 1-methylphosphonate 5-phosphate + S-Adenosyl-L-methionine + Reduced acceptor <=> alpha-D-Ribose 1,2-cyclic phosphate 5-phosphate + Methane + L-Methionine + 5'-Deoxyadenosine + Acceptor (R10204, EC 4.7.1.1). Catalysed by alpha-D-ribose 1-methylphosphonate 5-phosphate C-P lyase: H2866_05665.
D-Ribose 1,5-bisphosphate <=> 5-Phospho-alpha-D-ribose 1-diphosphate. D-Ribose 1,5-bisphosphate + ATP <=> 5-Phospho-alpha-D-ribose 1-diphosphate + ADP (R06836, EC 2.7.4.23). Catalysed by ribose 1,5-bisphosphokinase: phnN (H2866_05685).
Methylglyoxal <=> Pyruvate. Methylglyoxal + NAD+ + H2O <=> Pyruvate + NADH + H+ (R00203, EC 1.2.1.22). Catalysed by lactaldehyde dehydrogenase / glycolaldehyde dehydrogenase: aldA.
Acetyl phosphate <=> Acetate. Acetyl phosphate + H2O <=> Acetate + Orthophosphate (R00317, EC 3.6.1.7). Catalysed by acylphosphatase: yccX (H2866_14830).
Pyruvate <=> Acetyl-CoA. Pyruvate + CoA + NAD+ <=> Acetyl-CoA + CO2 + NADH + H+ (R00209, EC 1.2.1.104). Catalysed by pyruvate dehydrogenase E1 component: aceE (H2866_11285); dihydrolipoyl dehydrogenase: lpdA; pyruvate dehydrogenase E2 component (dihydrolipoyllysine-residue acetyltransferase): aceF (H2866_11290).
Pyruvate <=> Acetyl-CoA. Acetyl-CoA + Formate <=> CoA + Pyruvate (R00212, EC 2.3.1.54). Catalysed by formate C-acetyltransferase: pflB (H2866_14550).
Pyruvate <=> (S)-Lactate. (S)-Lactate + NAD+ <=> Pyruvate + NADH + H+ (R00703, EC 1.1.1.27). Catalysed by L-lactate dehydrogenase: H2866_13010.
Pyruvate <=> (R)-Lactate. (R)-Lactate + NAD+ <=> Pyruvate + NADH + H+ (R00704, EC 1.1.1.28). Catalysed by D-lactate dehydrogenase (quinone): dld (H2866_13925), dld (H2866_19175); D-lactate dehydrogenase: H2866_18425.
Pyruvate <=> L-Cysteine. L-Cysteine + H2O <=> Hydrogen sulfide + Pyruvate + Ammonia (R00782, EC 4.4.1.13). Catalysed by cysteine-S-conjugate beta-lyase: metC; cysteine-S-conjugate beta-lyase: H2866_17425, H2866_18385, H2866_19675.
L-Cystine <=> Thiocysteine. L-Cystine + H2O <=> Pyruvate + Ammonia + Thiocysteine (R02408, EC 4.4.1.13). Catalysed by cysteine-S-conjugate beta-lyase: metC; cysteine-S-conjugate beta-lyase: H2866_17425, H2866_18385, H2866_19675.
L-Cysteate <=> 3-Sulfopyruvate. L-Cysteate + 2-Oxoglutarate <=> 3-Sulfopyruvate + L-Glutamate (R02433, EC 2.6.1.1). Catalysed by aspartate aminotransferase: H2866_00710, H2866_17195, H2866_22285; aspartate aminotransferase: H2866_14665.
D-Alanine <=> D-Alanyl-D-alanine. ATP + 2 D-Alanine <=> ADP + Orthophosphate + D-Alanyl-D-alanine (R01150, EC 6.3.2.4). Catalysed by D-alanine-D-alanine ligase: H2866_11170, ddlA (H2866_13960).
Pyruvate <=> Mercaptopyruvate. Mercaptopyruvate + Thioredoxin <=> Hydrogen sulfide + Pyruvate + Thioredoxin disulfide (R03105, EC 2.8.1.2). Catalysed by thiosulfate/3-mercaptopyruvate sulfurtransferase: sseA (H2866_12320).
L-Cysteine <=> D-Cysteine (R00903, EC 5.1.1.10). Catalysed by amino-acid racemase: H2866_01960.
D-Cysteine <=> Pyruvate. D-Cysteine + H2O <=> Hydrogen sulfide + Ammonia + Pyruvate (R01874, EC 4.4.1.15). Catalysed by D-cysteine desulfhydrase: H2866_20475.
Pyruvate <=> Acetate. Pyruvate + Ubiquinone + H2O <=> Acetate + Ubiquinol + CO2 (R03145, EC 1.2.5.1). Catalysed by pyruvate dehydrogenase (quinone): poxB (H2866_14455).
3-Sulfinylpyruvate <=> 3-Sulfino-L-alanine. 3-Sulfino-L-alanine + 2-Oxoglutarate <=> 3-Sulfinylpyruvate + L-Glutamate (R02619, EC 2.6.1.1). Catalysed by aspartate aminotransferase: H2866_00710, H2866_17195, H2866_22285; aspartate aminotransferase: H2866_14665.
L-Cysteine + [Enzyme]-cysteine <=> [Enzyme]-S-sulfanylcysteine. [Enzyme]-cysteine + L-Cysteine <=> [Enzyme]-S-sulfanylcysteine + L-Alanine (R07460, EC 2.8.1.7). Catalysed by cysteine desulfurase: H2866_02775.
Pyruvate <=> (R)-Lactate. (R)-Lactate + Quinone <=> Pyruvate + Hydroquinone (R11591, EC 1.1.5.12). Catalysed by D-lactate dehydrogenase (quinone): dld.
Mercaptopyruvate <=> L-Cysteine. L-Cysteine + 2-Oxoglutarate <=> Mercaptopyruvate + Glutamate (R00896, EC 2.6.1.1). Catalysed by aspartate aminotransferase: H2866_00710, H2866_17195, H2866_22285; aspartate aminotransferase: H2866_14665.
Methylglyoxal <=> Hydroxyacetone. Methylglyoxal + NADPH + H+ <=> Hydroxyacetone + NADP+ (R02528, EC 1.1.1.-). Catalysed by NADP-dependent alcohol dehydrogenase: H2866_20990.
Phosphoenolpyruvate <=> Pyruvate. Nucleoside triphosphate + Pyruvate <=> NDP + Phosphoenolpyruvate (R02320, EC 2.7.1.40). Catalysed by pyruvate kinase: pykF, pyk.
Oxaloacetate <=> L-Aspartate. L-Aspartate + H2O + Oxygen <=> Oxaloacetate + Ammonia + Hydrogen peroxide (R00357, EC 1.4.3.16). Catalysed by L-aspartate oxidase: nadB.
2-Oxoglutarate <=> Succinyl-CoA. 2-Oxoglutarate + CoA + NAD+ <=> Succinyl-CoA + CO2 + NADH + H+ (R08549, EC 1.2.1.105). Catalysed by 2-oxoglutarate dehydrogenase E1 component: sucA; dihydrolipoyl dehydrogenase: lpdA; 2-oxoglutarate dehydrogenase E2 component (dihydrolipoamide succinyltransferase): odhB.
D-Glutamate <=> D-Glutamine. D-Glutamine + H2O <=> D-Glutamate + Ammonia (R01579, EC 3.5.1.2). Catalysed by glutaminase: glsB.
L-Glutamine <=> D-Glutamine (R00579, EC 5.1.1.10). Catalysed by amino-acid racemase: H2866_01960.
Long-chain acyl-[acyl-carrier protein] <=> 5'-Methylthioadenosine. Acyl-[acyl-carrier protein] + S-Adenosyl-L-methionine <=> Acyl-carrier protein + 5'-Methylthioadenosine + N-Acyl-L-homoserine lactone (R08940, EC 2.3.1.184). Catalysed by acyl homoserine lactone synthase: H2866_07680.
2-Methylprop-2-enoyl-CoA <=> (S)-3-Hydroxyisobutyryl-CoA. 2-Methylprop-2-enoyl-CoA + H2O <=> (S)-3-Hydroxyisobutyryl-CoA (R04224, EC 4.2.1.17). Catalysed by 3-hydroxyacyl-CoA dehydrogenase / enoyl-CoA hydratase / 3-hydroxybutyryl-CoA epimerase: fadJ; 3-hydroxyacyl-CoA dehydrogenase / enoyl-CoA hydratase / 3-hydroxybutyryl-CoA epimerase / enoyl-CoA isomerase: fadB.
(S)-3-Hydroxyisobutyrate <=> (S)-Methylmalonate semialdehyde. (S)-3-Hydroxyisobutyrate + NAD+ <=> (S)-Methylmalonate semialdehyde + NADH + H+ (R05066, EC 1.1.1.31). Catalysed by 3-hydroxyisobutyrate dehydrogenase: H2866_18610.
(S)-Methylmalonate semialdehyde <=> Propanoyl-CoA. (S)-Methylmalonate semialdehyde + CoA + NAD+ <=> Propanoyl-CoA + CO2 + NADH + H+ (R00935, EC 1.2.1.27). Catalysed by malonate-semialdehyde dehydrogenase (acetylating) / methylmalonate-semialdehyde dehydrogenase: H2866_03075.
(S)-Methylmalonate semialdehyde <=> Methylmalonate. (S)-Methylmalonate semialdehyde + NAD+ + H2O <=> Methylmalonate + NADH + H+ (R03869, EC 1.2.1.3). Catalysed by aldehyde dehydrogenase (NAD+): H2866_11695, H2866_20285.
(S)-Methylmalonate semialdehyde <=> L-3-Aminoisobutanoate. L-Alanine + (S)-Methylmalonate semialdehyde <=> Pyruvate + L-3-Aminoisobutanoate (R04187, EC 2.6.1.18). Catalysed by beta-alanine--pyruvate transaminase: H2866_00155.
(S)-Methylmalonate semialdehyde <=> L-3-Aminoisobutanoate. L-3-Aminoisobutanoate + 2-Oxoglutarate <=> (S)-Methylmalonate semialdehyde + L-Glutamate (R04188, EC 2.6.1.22). Catalysed by 4-aminobutyrate aminotransferase / (S)-3-amino-2-methylpropionate transaminase / 5-aminovalerate transaminase: gabT.
(9Z,12Z,15Z)-Octadecatrienoic acid <=> Phosphatidylcholine. Phosphatidylcholine + H2O <=> 1-Acyl-sn-glycero-3-phosphocholine + (9Z,12Z,15Z)-Octadecatrienoic acid (R07859, EC 3.1.1.4). Catalysed by phospholipase A1/A2: pldA (H2866_09060).
(9Z,12Z,15Z)-Octadecatrienoic acid <=> Phosphatidylcholine. Phosphatidylcholine + H2O <=> 2-Acyl-sn-glycero-3-phosphocholine + (9Z,12Z,15Z)-Octadecatrienoic acid (R07860, EC 3.1.1.32). Catalysed by phospholipase A1/A2: pldA.
D-Phenylalanine <=> Phenylpyruvate. D-Phenylalanine + H2O + Quinone <=> Phenylpyruvate + Ammonia + Hydroquinone (R01374, EC 1.4.5.1). Catalysed by D-amino-acid dehydrogenase: H2866_18110.
2-Phenylacetamide <=> Phenylacetic acid. 2-Phenylacetamide + H2O <=> Phenylacetic acid + Ammonia (R02540, EC 3.5.1.4). Catalysed by amidase: H2866_17040.
3-Fumarylpyruvate <=> Fumarate + Pyruvate. 3-Fumarylpyruvate + H2O <=> Fumarate + Pyruvate (R01085, EC 3.7.1.20). Catalysed by fumarylpyruvate hydrolase: H2866_21100.
L-Phenylalanine <=> N-Acetyl-L-phenylalanine. Acetyl-CoA + L-Phenylalanine <=> CoA + N-Acetyl-L-phenylalanine (R00693, EC 2.3.1.53). Catalysed by L-phenylalanine/L-methionine N-acetyltransferase: H2866_07090.
L-Phenylalanine <=> 2-Phenylacetamide. L-Phenylalanine + Oxygen <=> 2-Phenylacetamide + CO2 (R00698, EC 1.11.1.21). Catalysed by catalase-peroxidase: katG (H2866_20435).
4-Hydroxyphenylglyoxylate <=> L-4-Hydroxyphenylglycine. 4-Hydroxyphenylglyoxylate + L-Tyrosine <=> L-4-Hydroxyphenylglycine + 3-(4-Hydroxyphenyl)pyruvate (R06626, EC 2.6.1.103). Catalysed by (S)-3,5-dihydroxyphenylglycine transaminase: H2866_19100.
Mandelonitrile <=> Prunasin. Prunasin + H2O <=> Mandelonitrile + D-Glucose (R02558, EC 3.2.1.21). Catalysed by beta-glucosidase: bglX (H2866_05570), H2866_08975, H2866_21500.
Prunasin <=> Amygdalin. Prunasin + D-Glucose <=> Amygdalin + H2O (R02985, EC 3.2.1.21). Catalysed by beta-glucosidase: bglX, H2866_08975, H2866_21500.
Isoquercitrin <=> Rutin. Rutin + H2O <=> Isoquercitrin + beta-L-Rhamnose (R13063, EC 3.2.1.40). Catalysed by alpha-L-rhamnosidase: H2866_22770.
Quercetin <=> Isoquercitrin. Isoquercitrin + H2O <=> Quercetin + beta-D-Glucose (R13065, EC 3.2.1.21). Catalysed by beta-glucosidase: bglX, H2866_08975, H2866_21500.
4-Coumaryl alcohol <=> p-Hydroxyphenyl lignin (R04007, EC 1.11.1.21). Catalysed by catalase-peroxidase: katG.
Coniferyl alcohol <=> Guaiacyl lignin (R02596, EC 1.11.1.21). Catalysed by catalase-peroxidase: katG.
Sinapyl alcohol <=> Syringyl lignin (R03919, EC 1.11.1.21). Catalysed by catalase-peroxidase: katG.
Itaconate <=> Itaconyl-CoA. ATP + Itaconate + CoA <=> ADP + Orthophosphate + Itaconyl-CoA (R02404, EC 6.2.1.5). Catalysed by succinyl-CoA synthetase alpha subunit: sucD; succinyl-CoA synthetase beta subunit: sucC.
Glycerone phosphate <=> Methylglyoxal. Glycerone phosphate <=> Methylglyoxal + Orthophosphate (R01016, EC 4.2.3.3). Catalysed by methylglyoxal synthase: H2866_14805.
2-Deoxy-5-keto-D-gluconic acid 6-phosphate <=> 2-Deoxy-5-keto-D-gluconic acid. 2-Deoxy-5-keto-D-gluconic acid + ATP <=> 2-Deoxy-5-keto-D-gluconic acid 6-phosphate + ADP (R05661, EC 2.7.1.92). Catalysed by 5-dehydro-2-deoxygluconokinase: iolC (H2866_03065).
D-Ribulose 5-phosphate <=> D-Ribulose. ATP + D-Ribulose <=> ADP + D-Ribulose 5-phosphate (R01526, EC 2.7.1.16). Catalysed by L-ribulokinase: H2866_19775; ribulokinase: H2866_01610.
GTP <=> GMP. GTP + H2O <=> GMP + Diphosphate (R00426, EC 3.6.1.9). Catalysed by nucleoside triphosphate diphosphatase: mazG.
GTP <=> Guanosine 3'-diphosphate 5'-triphosphate. ATP + GTP <=> AMP + Guanosine 3'-diphosphate 5'-triphosphate (R00429, EC 2.7.6.5). Catalysed by GTP pyrophosphokinase: relA (H2866_11560); GTP diphosphokinase / guanosine-3',5'-bis(diphosphate) 3'-diphosphatase: spoT (H2866_08365); GTP pyrophosphokinase: H2866_05415.
Guanosine 3'-diphosphate 5'-triphosphate <=> Guanosine 3',5'-bis(diphosphate). Guanosine 3'-diphosphate 5'-triphosphate + H2O <=> Guanosine 3',5'-bis(diphosphate) + Orthophosphate (R03409, EC 3.6.1.11, 3.6.1.40). Catalysed by exopolyphosphatase / guanosine-5'-triphosphate,3'-diphosphate pyrophosphatase: ppx (H2866_02420), gppA (H2866_08880), H2866_13120.
Guanosine 3',5'-bis(diphosphate) <=> GDP. Guanosine 3',5'-bis(diphosphate) + H2O <=> GDP + Diphosphate (R00336, EC 3.1.7.2). Catalysed by GTP diphosphokinase / guanosine-3',5'-bis(diphosphate) 3'-diphosphatase: spoT.
GDP <=> GTP. GTP + Pyruvate <=> GDP + Phosphoenolpyruvate (R00430, EC 2.7.1.40). Catalysed by pyruvate kinase: pykF, pyk.
GTP <=> 3',5'-Cyclic GMP. GTP <=> 3',5'-Cyclic GMP + Diphosphate (R00434, EC 4.6.1.1). Catalysed by adenylate cyclase, class 1: H2866_09000.
3',5'-Cyclic GMP <=> GMP. 3',5'-Cyclic GMP + H2O <=> GMP (R01234, EC 3.1.4.17). Catalysed by 3',5'-cyclic-nucleotide phosphodiesterase: H2866_13465.
GMP <=> Guanosine. ATP + Guanosine <=> ADP + GMP (R01228, EC 2.7.1.73). Catalysed by inosine kinase: H2866_12895.
Guanine <=> GMP. GMP + Diphosphate <=> Guanine + 5-Phospho-alpha-D-ribose 1-diphosphate (R01229, EC 2.4.2.22, 2.4.2.8). Catalysed by hypoxanthine phosphoribosyltransferase: hpt (H2866_11335); xanthine phosphoribosyltransferase: gpt (H2866_03185).
Xanthine <=> Xanthosine 5'-phosphate. Xanthosine 5'-phosphate + Diphosphate <=> Xanthine + 5-Phospho-alpha-D-ribose 1-diphosphate (R02142, EC 2.4.2.22, 2.4.2.8). Catalysed by hypoxanthine phosphoribosyltransferase: hpt; xanthine phosphoribosyltransferase: gpt.
Xanthosine 5'-phosphate <=> Xanthosine. Xanthosine 5'-phosphate + H2O <=> Xanthosine + Orthophosphate (R02719, EC 3.1.3.5). Catalysed by 5'-nucleotidase: H2866_13355; 5'/3'-nucleotidase: surE.
Xanthosine <=> Xanthine. Xanthosine + Orthophosphate <=> Xanthine + alpha-D-Ribose 1-phosphate (R02297, EC 2.4.2.1). Catalysed by purine-nucleoside phosphorylase: deoD; purine/pyrimidine-nucleoside phosphorylase: ppnP.
dGTP <=> dGMP. dGTP + H2O <=> dGMP + Diphosphate (R01855, EC 3.6.1.-). Catalysed by XTP/dITP diphosphohydrolase: H2866_04810.
dGTP <=> Deoxyguanosine. dGTP + H2O <=> Deoxyguanosine + Triphosphate (R01856, EC 3.1.5.1). Catalysed by dGTPase: dgt (H2866_11495).
Deoxyguanosine <=> dGMP. dGMP + H2O <=> Deoxyguanosine + Orthophosphate (R01968, EC 3.1.3.5, 3.1.3.89). Catalysed by 5'-nucleotidase: H2866_13355; 5'/3'-nucleotidase: surE; 5'-deoxynucleotidase: yfbR (H2866_01535).
Deoxyguanosine <=> Guanine. Deoxyguanosine + Orthophosphate <=> Guanine + 2-Deoxy-D-ribose 1-phosphate (R01969, EC 2.4.2.1). Catalysed by purine-nucleoside phosphorylase: deoD.
GTP <=> dGTP. GTP + Formate <=> dGTP + CO2 + H2O (R11633, EC 1.1.98.6). Catalysed by ribonucleoside-triphosphate reductase (formate): nrdD (H2866_05635).
Dihydrofolate <=> Folate. Dihydrofolate + NAD+ <=> Folate + NADH + H+ (R02235, EC 1.5.1.3). Catalysed by dihydrofolate reductase: folA.
Folate <=> Tetrahydrofolate. Tetrahydrofolate + 2 NAD+ <=> Folate + 2 NADH + 2 H+ (R00937, EC 1.5.1.3). Catalysed by dihydrofolate reductase: folA.
Tetrahydrofolate <=> 10-Formyltetrahydrofolate. 10-Formyltetrahydrofolate + H2O <=> Formate + Tetrahydrofolate (R00944, EC 3.5.1.10). Catalysed by formyltetrahydrofolate deformylase: purU (H2866_16280).
Folinic acid <=> 5,10-Methenyltetrahydrofolate. ATP + Folinic acid + H+ <=> ADP + Orthophosphate + 5,10-Methenyltetrahydrofolate (R02301, EC 6.3.3.2). Catalysed by 5-formyltetrahydrofolate cyclo-ligase: H2866_04655.
Tetrahydrofolate <=> 10-Formyltetrahydrofolate. L-Methionyl-tRNA + 10-Formyltetrahydrofolate <=> Tetrahydrofolate + N-Formylmethionyl-tRNA (R03940, EC 2.1.2.9). Catalysed by methionyl-tRNA formyltransferase: fmt (H2866_06405).
Tetrahydrofolate <=> 5,10-Methenyltetrahydrofolate. 5'-Phosphoribosylglycinamide + 5,10-Methenyltetrahydrofolate + H2O <=> 5'-Phosphoribosyl-N-formylglycinamide + Tetrahydrofolate (R04326, EC 2.1.2.2). Catalysed by phosphoribosylglycinamide formyltransferase 1: purN.
Folate <=> Tetrahydrofolate. Tetrahydrofolate + 2 NADP+ <=> Folate + 2 NADPH + 2 H+ (R00940, EC 1.5.1.3). Catalysed by dihydrofolate reductase: folA.
Dihydrofolate <=> Folate. Dihydrofolate + NADP+ <=> Folate + NADPH + H+ (R02236, EC 1.5.1.3). Catalysed by dihydrofolate reductase: folA.
Thiosulfate <=> Sulfite. Thiosulfate + Cyanide ion <=> Sulfite + Thiocyanate (R01931, EC 2.8.1.1). Catalysed by thiosulfate/3-mercaptopyruvate sulfurtransferase: sseA; thiosulfate sulfurtransferase: glpE (H2866_06945).
P1,P4-Bis(5'-adenosyl)tetraphosphate <=> ADP. P1,P4-Bis(5'-adenosyl)tetraphosphate + H2O <=> 2 ADP (R00125, EC 3.6.1.41). Catalysed by bis(5'-nucleosyl)-tetraphosphatase (symmetrical): apaH (H2866_10985).
AMP <=> Adenine. AMP + H2O <=> Adenine + D-Ribose 5-phosphate (R00182, EC 3.2.2.4). Catalysed by AMP nucleosidase: H2866_19015; pyrimidine/purine-5'-nucleotide nucleosidase: H2866_03955.
Adenosine <=> Adenine. Adenosine + Orthophosphate <=> Adenine + alpha-D-Ribose 1-phosphate (R01561, EC 2.4.2.1). Catalysed by purine-nucleoside phosphorylase: deoD; purine-nucleoside/S-methyl-5'-thioadenosine phosphorylase / adenosine deaminase: pgeF; purine/pyrimidine-nucleoside phosphorylase: ppnP.
AMP <=> Adenine. AMP + Diphosphate <=> Adenine + 5-Phospho-alpha-D-ribose 1-diphosphate (R00190, EC 2.4.2.7). Catalysed by adenine phosphoribosyltransferase: apt (H2866_12835).
ATP <=> AMP. ATP + H2O <=> AMP + Diphosphate (R00087, EC 3.6.1.9). Catalysed by nucleoside triphosphate diphosphatase: mazG.
ATP <=> 3',5'-Cyclic AMP. ATP <=> 3',5'-Cyclic AMP + Diphosphate (R00089, EC 4.6.1.1). Catalysed by adenylate cyclase, class 1: H2866_09000.
3',5'-Cyclic AMP <=> AMP. 3',5'-Cyclic AMP + H2O <=> AMP (R00191, EC 3.1.4.17, 3.1.4.53). Catalysed by 3',5'-cyclic-nucleotide phosphodiesterase: H2866_13465; 3',5'-cyclic-AMP phosphodiesterase: H2866_04515, cpdA (H2866_05255).
dATP <=> dADP. dATP + Pyruvate <=> dADP + Phosphoenolpyruvate (R01138, EC 2.7.1.40). Catalysed by pyruvate kinase: pykF, pyk.
dADP <=> dAMP. ATP + dAMP <=> ADP + dADP (R01547, EC 2.7.4.3). Catalysed by adenylate kinase: adk.
dAMP <=> Deoxyadenosine. dAMP + H2O <=> Deoxyadenosine + Orthophosphate (R02088, EC 3.1.3.5, 3.1.3.89). Catalysed by 5'-nucleotidase: H2866_13355; 5'/3'-nucleotidase: surE; 5'-deoxynucleotidase: yfbR.
Deoxyadenosine <=> Deoxyinosine. Deoxyadenosine + H2O <=> Deoxyinosine + Ammonia (R02556, EC 3.5.4.4). Catalysed by adenosine deaminase: add.
Deoxyadenosine <=> Adenine. Deoxyadenosine + Orthophosphate <=> Adenine + 2-Deoxy-D-ribose 1-phosphate (R02557, EC 2.4.2.1). Catalysed by purine-nucleoside phosphorylase: deoD.
ATP <=> dATP. ATP + Formate <=> dATP + CO2 + H2O (R11634, EC 1.1.98.6). Catalysed by ribonucleoside-triphosphate reductase (formate): nrdD.
Dimethyl sulfone <=> Methanesulfonic acid. Dimethyl sulfone + 2 Reduced FMN + 2 Oxygen <=> Methanesulfonic acid + Formaldehyde + 2 FMN + 2 H2O (R10203, EC 1.14.14.35). Catalysed by dimethylsulfone monooxygenase: sfnG (H2866_21745).
Methanesulfonic acid <=> Sulfite. Methanesulfonic acid + Reduced FMN + Oxygen <=> FMN + Sulfite + H2O + Formaldehyde (R10206, EC 1.14.14.34, 1.14.14.5). Catalysed by FMN reductase: ssuE (H2866_14710); alkanesulfonate monooxygenase: ssuD (H2866_14700), H2866_18560, ssuD (H2866_21750).
L-Methionine <=> Methanethiol. L-Methionine + H2O <=> Methanethiol + Ammonia + 2-Oxobutanoate (R00654, EC 4.4.1.11). Catalysed by methionine-gamma-lyase: H2866_07765.
L-Methionine <=> L-Methionine S-oxide. L-Methionine + Thioredoxin disulfide + H2O <=> L-Methionine S-oxide + Thioredoxin (R02025, EC 1.8.4.14). Catalysed by L-methionine (R)-S-oxide reductase: H2866_15745.
Cob(I)yrinate a,c diamide <=> Adenosyl cobyrinate a,c diamide. Cob(I)yrinate a,c diamide + ATP <=> Adenosyl cobyrinate a,c diamide + Triphosphate (R05220, EC 2.5.1.17). Catalysed by cob(I)alamin adenosyltransferase: cobO.
1-(5'-Phosphoribosyl)-5-amino-4-imidazolecarboxamide <=> 5-Amino-4-imidazolecarboxyamide. 1-(5'-Phosphoribosyl)-5-amino-4-imidazolecarboxamide + Diphosphate <=> 5-Amino-4-imidazolecarboxyamide + 5-Phospho-alpha-D-ribose 1-diphosphate (R04378, EC 2.4.2.7). Catalysed by adenine phosphoribosyltransferase: apt.
IMP <=> Inosine. ATP + Inosine <=> ADP + IMP (R01131, EC 2.7.1.73). Catalysed by inosine kinase: H2866_12895.
Hypoxanthine <=> Adenine. Adenine + H2O <=> Hypoxanthine + Ammonia (R01244, EC 3.5.4.2). Catalysed by adenine deaminase: H2866_12755.
Hypoxanthine <=> Deoxyinosine. Deoxyinosine + Orthophosphate <=> Hypoxanthine + 2-Deoxy-D-ribose 1-phosphate (R02748, EC 2.4.2.1). Catalysed by purine-nucleoside phosphorylase: deoD.
IMP <=> Hypoxanthine. IMP + Diphosphate <=> Hypoxanthine + 5-Phospho-alpha-D-ribose 1-diphosphate (R01132, EC 2.4.2.8). Catalysed by hypoxanthine phosphoribosyltransferase: hpt.
IMP <=> GMP. IMP + Ammonia + NADP+ <=> GMP + NADPH + H+ (R01134, EC 1.7.1.7). Catalysed by GMP reductase: H2866_11230.
Dimethylallyl diphosphate <=> tRNA containing 6-isopentenyladenosine. Dimethylallyl diphosphate + tRNA adenine <=> Diphosphate + tRNA containing 6-isopentenyladenosine (R01122, EC 2.5.1.75). Catalysed by tRNA dimethylallyltransferase: miaA (H2866_06080).
3-Methyl-2-oxobutanoic acid <=> L-Valine. L-Valine + Pyruvate <=> 3-Methyl-2-oxobutanoic acid + L-Alanine (R01215, EC 2.6.1.66). Catalysed by valine--pyruvate aminotransferase: H2866_07825; alanine-synthesizing transaminase: H2866_01530.
2-Oxobutanoate <=> Propanoyl-CoA. 2-Oxobutanoate + CoA <=> Propanoyl-CoA + Formate (R06987, EC 2.3.1.54). Catalysed by formate C-acetyltransferase: pflB.
alpha-D-Glucose <=> D-Fructose (R00878, EC 5.3.1.5). Catalysed by xylose isomerase: H2866_00550, H2866_04960.
D-Fructose <=> D-Fructose 6-phosphate. ATP + D-Fructose <=> ADP + D-Fructose 6-phosphate (R00760, EC 2.7.1.4). Catalysed by fructokinase: mak (H2866_12395), H2866_22295.
D-Fructose 1-phosphate <=> Glycerone phosphate. D-Fructose 1-phosphate <=> Glycerone phosphate + D-Glyceraldehyde (R02568, EC 4.1.2.13). Catalysed by fructose-bisphosphate aldolase, class II: fbaA.
D-Fructose 1-phosphate <=> D-Fructose 1,6-bisphosphate. ATP + D-Fructose 1-phosphate <=> ADP + D-Fructose 1,6-bisphosphate (R13203, EC 2.7.1.56). Catalysed by 1-phosphofructokinase: fruK (H2866_01035).
D-Mannose <=> D-Mannose 6-phosphate. Protein N(pi)-phospho-L-histidine + D-Mannose <=> Protein histidine + D-Mannose 6-phosphate (R02630, EC 2.7.1.191). Catalysed by mannose PTS system EIIAB component: manX (H2866_15550); mannose PTS system EIIC component: H2866_15545; mannose PTS system EIID component: H2866_15540.
D-Fructose <=> D-Fructose 1-phosphate. Protein N(pi)-phospho-L-histidine + D-Fructose <=> Protein histidine + D-Fructose 1-phosphate (R03232, EC 2.7.1.202). Catalysed by fructose PTS system EIIBC or EIIC component: fruA (H2866_01030), H2866_03145.
alpha-D-Glucose <=> beta-D-Glucose (R01602, EC 5.1.3.3). Catalysed by aldose 1-epimerase: galM.
beta-D-Glucose <=> beta-D-Glucose 6-phosphate. ATP + beta-D-Glucose <=> ADP + beta-D-Glucose 6-phosphate (R01600, EC 2.7.1.2). Catalysed by glucokinase: glk.
alpha-D-Glucose 6-phosphate <=> alpha-D-Glucose. Protein N(pi)-phospho-L-histidine + D-Glucose <=> Protein histidine + alpha-D-Glucose 6-phosphate (R02738, EC 2.7.1.199). Catalysed by sugar PTS system EIIA component: crr (H2866_02125); glucose PTS system EIICB or EIICBA component: ptsG (H2866_15325); maltose/glucose PTS system EIICB component: H2866_04200, H2866_19670.
CTP <=> CMP. CTP + H2O <=> CMP + Diphosphate (R00515, EC 3.6.1.65, 3.6.1.9, 3.6.1.-). Catalysed by nucleoside triphosphate diphosphatase: mazG; nucleoside triphosphate pyrophosphatase: maf (H2866_10010); (d)CTP diphosphatase: H2866_18235.
CMP <=> Cytosine. CMP + H2O <=> Cytosine + D-Ribose 5-phosphate (R00510, EC 3.2.2.10). Catalysed by pyrimidine/purine-5'-nucleotide nucleosidase: H2866_03955.
CMP <=> Cytidine. CMP + H2O <=> Cytidine + Orthophosphate (R00511, EC 3.1.3.5). Catalysed by 5'-nucleotidase: H2866_13355; 5'/3'-nucleotidase: surE.
Cytidine <=> Uridine. Cytidine + H2O <=> Uridine + Ammonia (R01878, EC 3.5.4.5). Catalysed by cytidine deaminase: cdd (H2866_14405).
Uracil <=> Cytosine. Cytosine + H2O <=> Uracil + Ammonia (R00974, EC 3.5.4.1). Catalysed by cytosine/creatinine deaminase: H2866_02590, H2866_06765.
Cytidine <=> Cytosine. Cytidine + Orthophosphate <=> Cytosine + alpha-D-Ribose 1-phosphate (R02296, EC 2.4.2.2). Catalysed by purine/pyrimidine-nucleoside phosphorylase: ppnP.
CMP <=> Cytidine. ATP + Cytidine <=> ADP + CMP (R00513, EC 2.7.1.48). Catalysed by uridine kinase: udk (H2866_20975).
CMP <=> Cytidine. UTP + Cytidine <=> UDP + CMP (R00516). Catalysed by uridine kinase: udk.
